Pathway: Microbial metabolism in diverse environments - Nitrosospira sp. NRS527 (part 2 of 2)
KEGG pathway niz01120
Organism: Nitrosospira sp. NRS527 (Prokaryotes > Bacteria > Betaproteobacteria > Nitrosospira)
The steps and any description are KEGG's general ones. This genome's genes are matched to them by orthology.

Further reactions
Glycolate <=> Glyoxylate. Glycolate + Oxygen <=> Glyoxylate + Hydrogen peroxide (R00475, EC 1.1.3.15). Catalysed by glycolate dehydrogenase FAD-linked subunit: NNRS527_00139; glycolate dehydrogenase FAD-binding subunit: NNRS527_00140; glycolate dehydrogenase iron-sulfur subunit: NNRS527_00141.
Glycolate <=> Glyoxylate. Glycolate + Acceptor <=> Glyoxylate + Reduced acceptor (R00476, EC 1.1.99.14). Catalysed by glycolate dehydrogenase FAD-linked subunit: NNRS527_00139; glycolate dehydrogenase FAD-binding subunit: NNRS527_00140; glycolate dehydrogenase iron-sulfur subunit: NNRS527_00141.
Glycolate <=> Glyoxylate. Glycolate + NAD+ <=> Glyoxylate + NADH + H+ (R00717, EC 1.1.1.29). Catalysed by glycerate dehydrogenase: NNRS527_02038.
Pyruvate <=> Phosphoenolpyruvate. ATP + Pyruvate <=> ADP + Phosphoenolpyruvate (R00200, EC 2.7.1.40). Catalysed by pyruvate kinase: NNRS527_00336, NNRS527_01630.
Pyruvate <=> Acetyl-CoA. Pyruvate + CoA + NAD+ <=> Acetyl-CoA + CO2 + NADH + H+ (R00209, EC 1.2.1.104). Catalysed by pyruvate dehydrogenase E1 component: NNRS527_00305; dihydrolipoyl dehydrogenase: NNRS527_00502, NNRS527_00842, NNRS527_02223; pyruvate dehydrogenase E2 component (dihydrolipoyllysine-residue acetyltransferase): NNRS527_00306.
Succinate semialdehyde <=> Succinate. Succinate semialdehyde + NAD+ + H2O <=> Succinate + NADH + H+ (R00713, EC 1.2.1.16). Catalysed by succinate-semialdehyde dehydrogenase / glutarate-semialdehyde dehydrogenase: NNRS527_02666.
Succinate semialdehyde <=> Succinate. Succinate semialdehyde + NADP+ + H2O <=> Succinate + NADPH + H+ (R00714, EC 1.2.1.16, 1.2.1.79). Catalysed by succinate-semialdehyde dehydrogenase / glutarate-semialdehyde dehydrogenase: NNRS527_02666.
2-Oxoglutarate <=> Succinyl-CoA. 2-Oxoglutarate + CoA + NAD+ <=> Succinyl-CoA + CO2 + NADH + H+ (R08549, EC 1.2.1.105). Catalysed by 2-oxoglutarate dehydrogenase E1 component: NNRS527_00844; dihydrolipoyl dehydrogenase: NNRS527_00502, NNRS527_00842, NNRS527_02223; 2-oxoglutarate dehydrogenase E2 component (dihydrolipoamide succinyltransferase): NNRS527_00843.
L-Glutamate <=> L-Glutamyl-tRNA(Glu). tRNA(Glu) + L-Glutamate + ATP <=> L-Glutamyl-tRNA(Glu) + Diphosphate + AMP (R05578, EC 6.1.1.17). Catalysed by glutamyl-tRNA synthetase: NNRS527_01870.
L-Glutamyl-tRNA(Glu) <=> (S)-4-Amino-5-oxopentanoate. L-Glutamyl-tRNA(Glu) + NADPH + H+ <=> (S)-4-Amino-5-oxopentanoate + tRNA(Glu) + NADP+ (R04109, EC 1.2.1.70). Catalysed by glutamyl-tRNA reductase: NNRS527_02948.
(S)-4-Amino-5-oxopentanoate <=> 5-Aminolevulinate. 5-Aminolevulinate <=> (S)-4-Amino-5-oxopentanoate (R02272, EC 5.4.3.8). Catalysed by glutamate-1-semialdehyde 2,1-aminomutase: NNRS527_02916.
5-Aminolevulinate <=> Porphobilinogen. 2 5-Aminolevulinate <=> Porphobilinogen + 2 H2O (R00036, EC 4.2.1.24). Catalysed by porphobilinogen synthase: NNRS527_02227.
Porphobilinogen <=> Hydroxymethylbilane. 4 Porphobilinogen + H2O <=> Hydroxymethylbilane + 4 Ammonia (R00084, EC 2.5.1.61). Catalysed by hydroxymethylbilane synthase: NNRS527_03012.
Hydroxymethylbilane <=> Uroporphyrinogen III. Hydroxymethylbilane <=> Uroporphyrinogen III + H2O (R03165, EC 4.2.1.75). Catalysed by uroporphyrinogen-III synthase: NNRS527_03011.
Uroporphyrinogen III <=> Precorrin 2. 2 S-Adenosyl-L-methionine + Uroporphyrinogen III <=> 2 S-Adenosyl-L-homocysteine + Precorrin 2 (R03194, EC 2.1.1.107). Catalysed by uroporphyrin-III C-methyltransferase / precorrin-2 dehydrogenase / sirohydrochlorin ferrochelatase: NNRS527_02490.
Precorrin 2 <=> Sirohydrochlorin. Precorrin 2 + NAD+ <=> Sirohydrochlorin + NADH + H+ (R03947, EC 1.3.1.76). Catalysed by uroporphyrin-III C-methyltransferase / precorrin-2 dehydrogenase / sirohydrochlorin ferrochelatase: NNRS527_02490.
3-Phospho-D-glycerate <=> 3-Phosphonooxypyruvate. 3-Phospho-D-glycerate + NAD+ <=> 3-Phosphonooxypyruvate + NADH + H+ (R01513, EC 1.1.1.95). Catalysed by D-3-phosphoglycerate dehydrogenase / 2-oxoglutarate reductase: NNRS527_00382, NNRS527_02351.
D-Fructose 6-phosphate <=> D-Erythrose 4-phosphate. D-Fructose 6-phosphate + Orthophosphate <=> Acetyl phosphate + D-Erythrose 4-phosphate + H2O (R00761, EC 4.1.2.22). Catalysed by xylulose-5-phosphate/fructose-6-phosphate phosphoketolase: NNRS527_01023.
D-Fructose 6-phosphate <=> D-Fructose 1,6-bisphosphate. Diphosphate + D-Fructose 6-phosphate <=> Orthophosphate + D-Fructose 1,6-bisphosphate (R00764, EC 2.7.1.90). Catalysed by ATP-dependent phosphofructokinase / diphosphate-dependent phosphofructokinase: NNRS527_00757.
D-Ribose 5-phosphate <=> 5-Phospho-alpha-D-ribose 1-diphosphate. ATP + D-Ribose 5-phosphate <=> AMP + 5-Phospho-alpha-D-ribose 1-diphosphate (R01049, EC 2.7.6.1). Catalysed by ribose-phosphate pyrophosphokinase: NNRS527_00585.
D-Lysine <=> 6-Amino-2-oxohexanoate. D-Lysine + 2-Oxo acid <=> 6-Amino-2-oxohexanoate + D-Amino acid (R02851, EC 2.6.1.21). Catalysed by D-alanine transaminase: NNRS527_02182.
L-Serine <=> O-Acetyl-L-serine. L-Serine + Acetyl-CoA <=> O-Acetyl-L-serine + CoA (R00586, EC 2.3.1.30). Catalysed by serine O-acetyltransferase: NNRS527_02220.
Hydrogen sulfide + O-Acetyl-L-serine <=> Acetate + L-Cysteine. O-Acetyl-L-serine + Hydrogen sulfide <=> L-Cysteine + Acetate (R00897, EC 2.5.1.47). Catalysed by cysteine synthase: NNRS527_02219.
L-Serine <=> 5,10-Methylenetetrahydromethanopterin. L-Serine + 5,6,7,8-Tetrahydromethanopterin <=> 5,10-Methylenetetrahydromethanopterin + Glycine + H2O (R09099, EC 2.1.2.1). Catalysed by glycine hydroxymethyltransferase: NNRS527_00004.
2-Phospho-D-glycerate <=> 3-Phospho-D-glycerate (R01518, EC 5.4.2.11). Catalysed by 2,3-bisphosphoglycerate-dependent phosphoglycerate mutase: NNRS527_00374, NNRS527_01152.
alpha-D-Glucose 6-phosphate <=> beta-D-Fructose 6-phosphate (R02740, EC 5.3.1.9). Catalysed by glucose-6-phosphate isomerase: NNRS527_00446.
4-Hydroxybenzoate <=> Phenol. 4-Hydroxybenzoate <=> Phenol + CO2 (R01238, EC 4.1.1.61). Catalysed by flavin prenyltransferase: NNRS527_01684.
3,4-Dihydroxybenzoate <=> 3-Carboxy-cis,cis-muconate. 3,4-Dihydroxybenzoate + Oxygen <=> 3-Carboxy-cis,cis-muconate (R01631, EC 1.13.11.3). Catalysed by protocatechuate 3,4-dioxygenase, beta subunit: NNRS527_01921.
S-(Hydroxymethyl)glutathione <=> S-Formylglutathione. S-(Hydroxymethyl)glutathione + NAD+ <=> S-Formylglutathione + NADH + H+ (R06983, EC 1.1.1.284). Catalysed by S-(hydroxymethyl)glutathione dehydrogenase / alcohol dehydrogenase: NNRS527_02432.
S-Formylglutathione <=> Formate. S-Formylglutathione + H2O <=> Formate + Glutathione (R00527, EC 3.1.2.12). Catalysed by S-formylglutathione hydrolase: NNRS527_02433.
4-Cresol <=> 4-Hydroxybenzaldehyde. 4-Cresol + 4 Oxidized azurin + H2O <=> 4-Hydroxybenzaldehyde + 4 Reduced azurin + 4 H+ (R02675, EC 1.17.9.1). Catalysed by 4-cresol dehydrogenase (hydroxylating) flavoprotein subunit: NNRS527_01601.
L-Aspartate 4-semialdehyde <=> (2S,4S)-4-Hydroxy-2,3,4,5-tetrahydrodipicolinate. L-Aspartate 4-semialdehyde + Pyruvate <=> (2S,4S)-4-Hydroxy-2,3,4,5-tetrahydrodipicolinate + H2O (R10147, EC 4.3.3.7). Catalysed by 4-hydroxy-tetrahydrodipicolinate synthase: NNRS527_01747.
3-Hydroxypimeloyl-CoA <=> 3-Oxopimeloyl-CoA. 3-Hydroxypimeloyl-CoA + NAD+ <=> 3-Oxopimeloyl-CoA + NADH + H+ (R05305, EC 1.1.1.35). Catalysed by 3-hydroxyacyl-CoA dehydrogenase: NNRS527_00046.
3-Oxopimeloyl-CoA <=> Glutaryl-CoA. 3-Oxopimeloyl-CoA + CoA <=> Glutaryl-CoA + Acetyl-CoA (R05586, EC 2.3.1.16). Catalysed by acetyl-CoA acyltransferase: NNRS527_00045.
Urea <=> HCO3- + Ammonia. Urea + 2 H2O <=> HCO3- + 2 Ammonia (R13420, EC 3.5.1.5). Catalysed by urease subunit alpha: NNRS527_01287; urease subunit beta: NNRS527_01286; urease subunit gamma: NNRS527_01285.
Ammonia <=> L-Glutamine. ATP + L-Glutamate + Ammonia <=> ADP + Orthophosphate + L-Glutamine (R00253, EC 6.3.1.2). Catalysed by glutamine synthetase: NNRS527_02454.
O-Succinyl-L-homoserine + Hydrogen sulfide <=> L-Homocysteine + Succinate (R01288, EC 2.5.1.-). Catalysed by O-succinylhomoserine sulfhydrylase: NNRS527_02087.
D-Glucose 1-phosphate <=> UDP-glucose. UTP + D-Glucose 1-phosphate <=> Diphosphate + UDP-glucose (R00289, EC 2.7.7.9). Catalysed by UTP--glucose-1-phosphate uridylyltransferase: NNRS527_00654, NNRS527_00687.
O-Phospho-L-serine <=> L-Serine. O-Phospho-L-serine + H2O <=> L-Serine + Orthophosphate (R00582, EC 3.1.3.3). Catalysed by phosphoserine phosphatase: NNRS527_00632.
(R)-Lactate <=> Pyruvate. (R)-Lactate + NAD+ <=> Pyruvate + NADH + H+ (R00704, EC 1.1.1.28). Catalysed by D-lactate dehydrogenase: NNRS527_00882.
Ethanol <=> Acetaldehyde. Ethanol + NADP+ <=> Acetaldehyde + NADPH + H+ (R00746, EC 1.1.1.2). Catalysed by alcohol/geraniol dehydrogenase (NADP+): NNRS527_01311.
Ethanol <=> Acetaldehyde. Ethanol + NAD+ <=> Acetaldehyde + NADH + H+ (R00754, EC 1.1.1.1). Catalysed by S-(hydroxymethyl)glutathione dehydrogenase / alcohol dehydrogenase: NNRS527_02432; alcohol dehydrogenase, propanol-preferring: NNRS527_02117.
D-Fructose 1-phosphate <=> Glycerone phosphate. D-Fructose 1-phosphate <=> Glycerone phosphate + D-Glyceraldehyde (R02568, EC 4.1.2.13). Catalysed by fructose-bisphosphate aldolase, class I: NNRS527_01785; fructose-bisphosphate aldolase, class II: NNRS527_00335.
beta-D-Glucose <=> beta-D-Glucose 6-phosphate. ATP + beta-D-Glucose <=> ADP + beta-D-Glucose 6-phosphate (R01600, EC 2.7.1.2). Catalysed by glucokinase: NNRS527_02066.
alpha-D-Glucose <=> alpha-D-Glucose 6-phosphate. ATP + alpha-D-Glucose <=> ADP + alpha-D-Glucose 6-phosphate (R01786, EC 2.7.1.2). Catalysed by glucokinase: NNRS527_02066.
D-Glucose 1-phosphate <=> alpha-D-Glucose 6-phosphate (R00959, EC 5.4.2.2). Catalysed by phosphoglucomutase: NNRS527_00444; phosphomannomutase / phosphoglucomutase: NNRS527_01088.
L-Homoserine <=> O-Phospho-L-homoserine. ATP + L-Homoserine <=> ADP + O-Phospho-L-homoserine (R01771, EC 2.7.1.39). Catalysed by homoserine kinase type II: NNRS527_00559.
O-Phospho-L-homoserine <=> L-Threonine. O-Phospho-L-homoserine + H2O <=> L-Threonine + Orthophosphate (R01466, EC 4.2.3.1). Catalysed by threonine synthase: NNRS527_01772.
L-Homoserine <=> L-Aspartate 4-semialdehyde. L-Homoserine + NAD+ <=> L-Aspartate 4-semialdehyde + NADH + H+ (R01773, EC 1.1.1.3). Catalysed by homoserine dehydrogenase: NNRS527_01773.
L-Homoserine <=> L-Aspartate 4-semialdehyde. L-Homoserine + NADP+ <=> L-Aspartate 4-semialdehyde + NADPH + H+ (R01775, EC 1.1.1.3). Catalysed by homoserine dehydrogenase: NNRS527_01773.
L-Homoserine <=> O-Succinyl-L-homoserine. Succinyl-CoA + L-Homoserine <=> CoA + O-Succinyl-L-homoserine (R01777, EC 2.3.1.46). Catalysed by homoserine O-acetyltransferase/O-succinyltransferase: NNRS527_00194.
N-Succinyl-LL-2,6-diaminoheptanedioate <=> LL-2,6-Diaminoheptanedioate. N-Succinyl-LL-2,6-diaminoheptanedioate + H2O <=> Succinate + LL-2,6-Diaminoheptanedioate (R02734, EC 3.5.1.18). Catalysed by succinyl-diaminopimelate desuccinylase: NNRS527_02042.
LL-2,6-Diaminoheptanedioate <=> meso-2,6-Diaminoheptanedioate (R02735, EC 5.1.1.7). Catalysed by diaminopimelate epimerase: NNRS527_00259.
meso-2,6-Diaminoheptanedioate <=> L-Lysine. meso-2,6-Diaminoheptanedioate <=> L-Lysine + CO2 (R00451, EC 4.1.1.20). Catalysed by diaminopimelate decarboxylase: NNRS527_00524, NNRS527_02990.
Geraniol <=> Geranial. Geraniol + NADP+ <=> Geranial + NADPH + H+ (R03581, EC 1.1.1.183). Catalysed by alcohol/geraniol dehydrogenase (NADP+): NNRS527_01311.
7-Methyl-3-oxo-6-octenoyl-CoA <=> 5-Methylhex-4-enoyl-CoA + Acetyl-CoA. 7-Methyl-3-oxo-6-octenoyl-CoA + CoA <=> 5-Methylhex-4-enoyl-CoA + Acetyl-CoA (R08091, EC 2.3.1.16). Catalysed by acetyl-CoA acyltransferase: NNRS527_00045.
5-Methyl-3-oxo-4-hexenoyl-CoA <=> 3-Methylcrotonyl-CoA. 5-Methyl-3-oxo-4-hexenoyl-CoA + CoA <=> 3-Methylcrotonyl-CoA + Acetyl-CoA (R08095, EC 2.3.1.16). Catalysed by acetyl-CoA acyltransferase: NNRS527_00045.
O-Phospho-L-serine <=> 3-Phosphonooxypyruvate. O-Phospho-L-serine + 2-Oxoglutarate <=> 3-Phosphonooxypyruvate + L-Glutamate (R04173, EC 2.6.1.52). Catalysed by phosphoserine aminotransferase: NNRS527_02350.
2,3,4,5-Tetrahydrodipicolinate <=> (2S,4S)-4-Hydroxy-2,3,4,5-tetrahydrodipicolinate. 2,3,4,5-Tetrahydrodipicolinate + NAD+ + H2O <=> (2S,4S)-4-Hydroxy-2,3,4,5-tetrahydrodipicolinate + NADH + H+ (R04198, EC 1.17.1.8). Catalysed by 4-hydroxy-tetrahydrodipicolinate reductase: NNRS527_00453.
2,3,4,5-Tetrahydrodipicolinate <=> (2S,4S)-4-Hydroxy-2,3,4,5-tetrahydrodipicolinate. 2,3,4,5-Tetrahydrodipicolinate + NADP+ + H2O <=> (2S,4S)-4-Hydroxy-2,3,4,5-tetrahydrodipicolinate + NADPH + H+ (R04199, EC 1.17.1.8). Catalysed by 4-hydroxy-tetrahydrodipicolinate reductase: NNRS527_00453.
2,3,4,5-Tetrahydrodipicolinate <=> N-Succinyl-2-L-amino-6-oxoheptanedioate. Succinyl-CoA + 2,3,4,5-Tetrahydrodipicolinate + H2O <=> CoA + N-Succinyl-2-L-amino-6-oxoheptanedioate (R04365, EC 2.3.1.117). Catalysed by 2,3,4,5-tetrahydropyridine-2,6-dicarboxylate N-succinyltransferase: NNRS527_02041.
N-Succinyl-LL-2,6-diaminoheptanedioate <=> N-Succinyl-2-L-amino-6-oxoheptanedioate. N-Succinyl-LL-2,6-diaminoheptanedioate + 2-Oxoglutarate <=> N-Succinyl-2-L-amino-6-oxoheptanedioate + L-Glutamate (R04475, EC 2.6.1.17). Catalysed by acetylornithine/N-succinyldiaminopimelate aminotransferase: NNRS527_01067; N-succinyldiaminopimelate aminotransferase: NNRS527_02040.
Chloroacetaldehyde <=> Chloroacetic acid. Chloroacetaldehyde + NAD+ + H2O <=> Chloroacetic acid + NADH + H+ (R05286, EC 1.2.1.3). Catalysed by aldehyde dehydrogenase (NAD+): NNRS527_00078.
trans-3-Chloro-2-propene-1-ol <=> trans-3-Chloroallyl aldehyde. trans-3-Chloro-2-propene-1-ol + NAD+ <=> trans-3-Chloroallyl aldehyde + NADH + H+ (R05233, EC 1.1.1.1). Catalysed by S-(hydroxymethyl)glutathione dehydrogenase / alcohol dehydrogenase: NNRS527_02432; alcohol dehydrogenase, propanol-preferring: NNRS527_02117.
trans-3-Chloroallyl aldehyde <=> trans-3-Chloroacrylic acid. trans-3-Chloroallyl aldehyde + H2O <=> trans-3-Chloroacrylic acid + 2 H+ (R05237, EC 1.2.1.3). Catalysed by aldehyde dehydrogenase (NAD+): NNRS527_00078.
cis-3-Chloro-2-propene-1-ol <=> cis-3-Chloroallyl aldehyde. cis-3-Chloro-2-propene-1-ol + NAD+ <=> cis-3-Chloroallyl aldehyde + NADH + H+ (R05234, EC 1.1.1.1). Catalysed by S-(hydroxymethyl)glutathione dehydrogenase / alcohol dehydrogenase: NNRS527_02432; alcohol dehydrogenase, propanol-preferring: NNRS527_02117.
cis-3-Chloroallyl aldehyde <=> cis-3-Chloroacrylic acid. cis-3-Chloroallyl aldehyde + H2O <=> cis-3-Chloroacrylic acid + 2 H+ (R05238, EC 1.2.1.3). Catalysed by aldehyde dehydrogenase (NAD+): NNRS527_00078.
Benzoylacetyl-CoA <=> Benzoyl-CoA. Benzoylacetyl-CoA + CoA <=> Benzoyl-CoA + Acetyl-CoA (R05506, EC 2.3.1.16). Catalysed by acetyl-CoA acyltransferase: NNRS527_00045.
Phenylpropanoate <=> cis-3-(Carboxy-ethyl)-3,5-cyclo-hexadiene-1,2-diol. Phenylpropanoate + Oxygen + NADH + H+ <=> cis-3-(Carboxy-ethyl)-3,5-cyclo-hexadiene-1,2-diol + NAD+ (R06782, EC 1.14.12.19). Catalysed by 3-phenylpropionate/trans-cinnamate dioxygenase ferredoxin reductase component: NNRS527_00302.
Urea-1-carboxylate <=> CO2. Urea-1-carboxylate + H2O <=> 2 CO2 + 2 Ammonia (R00005, EC 3.5.1.54). Catalysed by allophanate hydrolase: NNRS527_00994.
Biuret <=> Urea-1-carboxylate. Biuret + H2O <=> Urea-1-carboxylate + Ammonia (R05563, EC 3.5.1.84). Catalysed by biuret amidohydrolase: NNRS527_03193.
1-Hydroxymethylnaphthalene <=> 1-Naphthaldehyde. 1-Hydroxymethylnaphthalene + NAD+ <=> 1-Naphthaldehyde + NADH + H+ (R06917, EC 1.1.1.1). Catalysed by S-(hydroxymethyl)glutathione dehydrogenase / alcohol dehydrogenase: NNRS527_02432; alcohol dehydrogenase, propanol-preferring: NNRS527_02117.
(2-Naphthyl)methanol <=> 2-Naphthaldehyde. (2-Naphthyl)methanol + NAD+ <=> 2-Naphthaldehyde + NADH + H+ (R06927, EC 1.1.1.1). Catalysed by S-(hydroxymethyl)glutathione dehydrogenase / alcohol dehydrogenase: NNRS527_02432; alcohol dehydrogenase, propanol-preferring: NNRS527_02117.
Nerol <=> cis-Citral. Nerol + NADP+ <=> cis-Citral + NADPH + H+ (R08083, EC 1.1.1.183). Catalysed by alcohol/geraniol dehydrogenase (NADP+): NNRS527_01311.
2,4-Dimethylphenol <=> 4-Hydroxy-3-methylbenzaldehyde. 2,4-Dimethylphenol + 4 Oxidized azurin + H2O <=> 4-Hydroxy-3-methylbenzaldehyde + 4 Reduced azurin + 4 H+ (R11194, EC 1.17.9.1). Catalysed by 4-cresol dehydrogenase (hydroxylating) flavoprotein subunit: NNRS527_01601.
3,24-Dioxocholest-4-en-26-oyl-CoA <=> 3-Oxochol-4-en-24-oyl-CoA. 3,24-Dioxocholest-4-en-26-oyl-CoA + CoA <=> 3-Oxochol-4-en-24-oyl-CoA + Propanoyl-CoA (R13467, EC 2.3.1.16). Catalysed by acetyl-CoA acyltransferase: NNRS527_00045.
3,22-Dioxochol-4-en-24-oyl-CoA <=> 3-Oxopregnene-20-carboxyl-CoA. 3,22-Dioxochol-4-en-24-oyl-CoA + CoA <=> 3-Oxopregnene-20-carboxyl-CoA + Acetyl-CoA (R13471, EC 2.3.1.16). Catalysed by acetyl-CoA acyltransferase: NNRS527_00045.
3-[(3aS,4S,5R,7aS)-5-Hydroxy-7a-methyl-1-oxooctahydro-1H-inden-4-yl]-3-oxopropanoyl-CoA <=> (3aS,4S,5R,7aS)-5-Hydroxy-7a-methyl-1-oxooctahydro-1H-indene-4-carboxyl-CoA + Acetyl-CoA. 3-[(3aS,4S,5R,7aS)-5-Hydroxy-7a-methyl-1-oxooctahydro-1H-inden-4-yl]-3-oxopropanoyl-CoA + CoA <=> (3aS,4S,5R,7aS)-5-Hydroxy-7a-methyl-1-oxooctahydro-1H-indene-4-carboxyl-CoA + Acetyl-CoA (R13479, EC 2.3.1.16). Catalysed by acetyl-CoA acyltransferase: NNRS527_00045.
9-Carboxy-6-methyl-3,7-dioxononanoyl-CoA <=> 7-Carboxy-4-methyl-5-oxoheptanoyl-CoA. 9-Carboxy-6-methyl-3,7-dioxononanoyl-CoA + CoA <=> 7-Carboxy-4-methyl-5-oxoheptanoyl-CoA + Acetyl-CoA (R13483, EC 2.3.1.16). Catalysed by acetyl-CoA acyltransferase: NNRS527_00045.
Guanidine <=> Carboxyguanidine. ATP + Guanidine + HCO3- <=> ADP + Orthophosphate + Carboxyguanidine (R13626, EC 6.3.4.26). Catalysed by urea/guanidine carboxylase: NNRS527_00993.
Carboxyguanidine <=> Urea-1-carboxylate. Carboxyguanidine + H2O <=> Urea-1-carboxylate + Ammonia (R13628, EC 3.5.1.140). Catalysed by carboxyguanidine deiminase: NNRS527_00991; carboxyguanidine deiminase: NNRS527_00992.

Modules complete in this genome
Formaldehyde assimilation, serine pathway (M00346)
Pentose phosphate pathway (Pentose phosphate cycle) (M00004)
Pentose phosphate pathway, oxidative phase, glucose-6P => ribulose-5P (M00006)
Pentose phosphate pathway, non-oxidative phase, fructose-6P => ribose-5P (M00007)
Nitrification, ammonia => nitrite (M00528)
CAM (Crassulacean acid metabolism), dark (M00168)
Methylcitrate cycle (M00982)
